Pathway: Bacterial invasion of epithelial cells - Staphylococcus aureus subsp. aureus FDAARGOS_5
KEGG pathway sauf05100
Organism: Staphylococcus aureus subsp. aureus FDAARGOS_5 (Prokaryotes > Bacteria > Bacilli > Staphylococcus)
Genes are placed on KEGG's reference pathway by orthology. The organism may not use every step.
Class: Human Diseases > Infectious disease: bacterial

## Genes
X998_2482: fibronectin-binding protein [K13732]
X998_2480: fibronectin-binding protein [K13733]
